Methane metabolism - Sphingobium sp. MI1205
KEGG pathway spmi00680
Organism: Sphingobium sp. MI1205 (Prokaryotes > Bacteria > Alphaproteobacteria > Sphingobium)
The steps and any description are KEGG's general ones. This genome's genes are matched to them by orthology.
Class: Metabolism > Energy metabolism

[Serine biosynthesis, glycerate-3P => serine (module M00020, complete in this genome)]
(1) 3-Phospho-D-glycerate => 3-Phosphonooxypyruvate. 3-Phospho-D-glycerate + NAD+ <=> 3-Phosphonooxypyruvate + NADH + H+ (R01513, EC 1.1.1.95). Catalysed by D-3-phosphoglycerate dehydrogenase / 2-oxoglutarate reductase: K663_01280.
(2) 3-Phosphonooxypyruvate => O-Phospho-L-serine. O-Phospho-L-serine + 2-Oxoglutarate <=> 3-Phosphonooxypyruvate + L-Glutamate (R04173, EC 2.6.1.52). Catalysed by phosphoserine aminotransferase: K663_01275.
(3) O-Phospho-L-serine => L-Serine. O-Phospho-L-serine + H2O <=> L-Serine + Orthophosphate (R00582, EC 3.1.3.3). Catalysed by phosphoserine phosphatase: K663_07005.

[F420 biosynthesis, archaea (module M00378, partly present)]
(1) 5-Amino-6-(1-D-ribitylamino)uracil => 5-Amino-5-(4-hydroxybenzyl)-6-(D-ribitylimino)-5,6-dihydrouracil. 5-Amino-6-(1-D-ribitylamino)uracil + L-Tyrosine + S-Adenosyl-L-methionine <=> 5-Amino-5-(4-hydroxybenzyl)-6-(D-ribitylimino)-5,6-dihydrouracil + Iminoglycine + L-Methionine + 5'-Deoxyadenosine (R12161, EC 2.5.1.147). Catalysed by FO synthase: fbiC (K663_16861).
(2) 5-Amino-5-(4-hydroxybenzyl)-6-(D-ribitylimino)-5,6-dihydrouracil => 7,8-Didemethyl-8-hydroxy-5-deazariboflavin. 5-Amino-5-(4-hydroxybenzyl)-6-(D-ribitylimino)-5,6-dihydrouracil + S-Adenosyl-L-methionine <=> 7,8-Didemethyl-8-hydroxy-5-deazariboflavin + Ammonia + L-Methionine + 5'-Deoxyadenosine (R12162, EC 4.3.1.32). Catalysed by FO synthase: fbiC.
(3) New starting compound: (2S)-2-Phospholactate => (2S)-Lactyl-2-diphospho-5'-guanosine. (2S)-2-Phospholactate + GTP <=> (2S)-Lactyl-2-diphospho-5'-guanosine + Diphosphate (R09397, EC 2.7.7.68). Catalysed by 2-phospho-L-lactate/phosphoenolpyruvate guanylyltransferase: K663_16410.
(4) (2S)-Lactyl-2-diphospho-5'-guanosine + 7,8-Didemethyl-8-hydroxy-5-deazariboflavin => Coenzyme F420-0. 7,8-Didemethyl-8-hydroxy-5-deazariboflavin + (2S)-Lactyl-2-diphospho-5'-guanosine <=> Coenzyme F420-0 + GMP (R09398, EC 2.7.8.28). Catalysed by LPPG:FO 2-phospho-L-lactate transferase: K663_16405.
(5) Coenzyme F420-0 => Coenzyme F420-1. Coenzyme F420-0 + GTP + L-Glutamate <=> Coenzyme F420-1 + GDP + Orthophosphate (R09399, EC 6.3.2.31). Catalysed by coenzyme F420-0:L-glutamate ligase / coenzyme F420-1:gamma-L-glutamate ligase: K663_16400.
(6) Coenzyme F420-1 => Coenzyme F420. Coenzyme F420-1 + GTP + L-Glutamate <=> Coenzyme F420 + GDP + Orthophosphate (R09400, EC 6.3.2.34). Catalysed by coenzyme F420-0:L-glutamate ligase / coenzyme F420-1:gamma-L-glutamate ligase: K663_16400.

[Further reactions]
* Glycine => L-Serine. 5,10-Methylenetetrahydrofolate + Glycine + H2O <=> Tetrahydrofolate + L-Serine (R00945, EC 2.1.2.1). Catalysed by glycine hydroxymethyltransferase: glyA (K663_07170).
* 2-Phospho-D-glycerate <=> Phosphoenolpyruvate. 2-Phospho-D-glycerate <=> Phosphoenolpyruvate + H2O (R00658, EC 4.2.1.11). Catalysed by enolase 1/2/3: K663_06915.
* Phosphoenolpyruvate => Oxaloacetate. Orthophosphate + Oxaloacetate <=> H2O + Phosphoenolpyruvate + CO2 (R00345, EC 4.1.1.31). Catalysed by phosphoenolpyruvate carboxylase: K663_16821.
* Oxaloacetate => (S)-Malate. (S)-Malate + NAD+ <=> Oxaloacetate + NADH + H+ (R00342, EC 1.1.1.37). Catalysed by malate dehydrogenase: K663_05330.
* 5,10-Methylenetetrahydromethanopterin => 5-Methyl-5,6,7,8-tetrahydromethanopterin. 5,10-Methylenetetrahydromethanopterin + Reduced coenzyme F420 <=> 5-Methyl-5,6,7,8-tetrahydromethanopterin + Coenzyme F420 (R04464, EC 1.5.98.2). Catalysed by 5,10-methylenetetrahydromethanopterin reductase: K663_17801, K663_17326.
* Acetate <=> Acetyl phosphate. ATP + Acetate <=> ADP + Acetyl phosphate (R00315, EC 2.7.2.1). Catalysed by acetate kinase: K663_08375.
* Acetyl phosphate <=> Acetyl-CoA. Acetyl-CoA + Orthophosphate <=> CoA + Acetyl phosphate (R00230, EC 2.3.1.8). Catalysed by phosphate acetyltransferase: K663_08370.
* Acetate <=> Acetyl-CoA. ATP + Acetate + CoA <=> AMP + Diphosphate + Acetyl-CoA (R00235, EC 6.2.1.1). Catalysed by acetyl-CoA synthetase: K663_15520.
* (2R)-3-Sulfolactate => 3-Sulfopyruvate. (2R)-3-Sulfolactate + NAD+ <=> 3-Sulfopyruvate + NADH + H+ (R07136, EC 1.1.1.37). Catalysed by malate dehydrogenase: K663_05330.
* Glycerone phosphate <=> D-Fructose 1,6-bisphosphate. D-Fructose 1,6-bisphosphate <=> Glycerone phosphate + D-Glyceraldehyde 3-phosphate (R01068, EC 4.1.2.13). Catalysed by fructose-bisphosphate aldolase, class I: K663_10970.
* D-Fructose 1,6-bisphosphate => D-Fructose 6-phosphate. D-Fructose 1,6-bisphosphate + H2O <=> D-Fructose 6-phosphate + Orthophosphate (R00762, EC 3.1.3.11). Catalysed by fructose-1,6-bisphosphatase II / sedoheptulose-1,7-bisphosphatase: glpX (K663_02805).
* D-Fructose 6-phosphate => D-Fructose 1,6-bisphosphate. ATP + D-Fructose 6-phosphate <=> ADP + D-Fructose 1,6-bisphosphate (R00756, EC 2.7.1.11). Catalysed by 6-phosphofructokinase 2: K663_05060, K663_08690.
* L-Serine => 5,10-Methylenetetrahydromethanopterin. L-Serine + 5,6,7,8-Tetrahydromethanopterin <=> 5,10-Methylenetetrahydromethanopterin + Glycine + H2O (R09099, EC 2.1.2.1). Catalysed by glycine hydroxymethyltransferase: glyA.
* 2-Phospho-D-glycerate <=> 3-Phospho-D-glycerate (R01518, EC 5.4.2.11). Catalysed by 2,3-bisphosphoglycerate-dependent phosphoglycerate mutase: gpmA (K663_06075); 2,3-bisphosphoglycerate-dependent phosphoglycerate mutase: K663_03725, K663_22868.
* Phosphoenolpyruvate => Enolpyruvoyl-2-diphospho-5'-guanosine. Phosphoenolpyruvate + GTP <=> Enolpyruvoyl-2-diphospho-5'-guanosine + Diphosphate (R12646, EC 2.7.7.105). Catalysed by 2-phospho-L-lactate/phosphoenolpyruvate guanylyltransferase: K663_16410.
* Enolpyruvoyl-2-diphospho-5'-guanosine + 7,8-Didemethyl-8-hydroxy-5-deazariboflavin => Dehydro coenzyme F420-0. Enolpyruvoyl-2-diphospho-5'-guanosine + 7,8-Didemethyl-8-hydroxy-5-deazariboflavin <=> GMP + Dehydro coenzyme F420-0 (R12648, EC 2.7.8.28). Catalysed by LPPG:FO 2-phospho-L-lactate transferase: K663_16405.
* Formate => CO2. Formate + NAD+ <=> H+ + CO2 + NADH (R00519, EC 1.17.1.9). Catalysed by formate dehydrogenase major subunit: K663_18911; formate dehydrogenase iron-sulfur subunit: K663_18906; formate dehydrogenase subunit delta: K663_18916; formate dehydrogenase subunit gamma: K663_18901.
* Pyruvate => Phosphoenolpyruvate. ATP + Pyruvate + H2O <=> AMP + Phosphoenolpyruvate + Orthophosphate (R00199, EC 2.7.9.2). Catalysed by pyruvate, water dikinase: K663_05090, K663_08795.
* S-(Hydroxymethyl)glutathione => S-Formylglutathione. S-(Hydroxymethyl)glutathione + NAD+ <=> S-Formylglutathione + NADH + H+ (R06983, EC 1.1.1.284). Catalysed by S-(hydroxymethyl)glutathione dehydrogenase / alcohol dehydrogenase: K663_00335.
* S-Formylglutathione => Formate. S-Formylglutathione + H2O <=> Formate + Glutathione (R00527, EC 3.1.2.12). Catalysed by S-formylglutathione hydrolase: K663_00345.

[Modules complete in this genome]
* Serine biosynthesis, glycerate-3P => serine (M00020)
